A KEGG organism pathway
Organism: Microcystis sp. BLCC-F210 (Prokaryotes > Bacteria > Cyanobacteriota > Microcystis)
Projected from a reference pathway through KEGG orthologs, so not all of it need apply to this organism.
Only part of this genome's gene assignments is listed here.

## Reaction sequence 1 (genes listed for only part of it)
Step 1: IMP => N6-(1,2-Dicarboxyethyl)-AMP. Reaction R01135.
Step 2: N6-(1,2-Dicarboxyethyl)-AMP => AMP. N6-(1,2-Dicarboxyethyl)-AMP <=> Fumarate + AMP (R01083, EC 4.3.2.2). Catalysed by adenylosuccinate lyase: purB (ACE3JL_21175).
Step 3: AMP <=> ADP. ATP + AMP <=> 2 ADP (R00127, EC 2.7.4.3). Catalysed by adenylate kinase: ACE3JL_18375.
Step 4: ADP <=> ATP. ATP + NDP <=> ADP + Nucleoside triphosphate (R00331, EC 2.7.4.6). Catalysed by nucleoside-diphosphate kinase: ndk (ACE3JL_21470).

## Reaction sequence 2 (genes listed for only part of it)
Step 1: IMP => Xanthosine 5'-phosphate. Reaction R01130.
Step 2: Xanthosine 5'-phosphate => GMP. ATP + Xanthosine 5'-phosphate + Ammonia <=> AMP + Diphosphate + GMP (R01230, EC 6.3.5.2). Catalysed by GMP synthase (glutamine-hydrolysing): guaA (ACE3JL_14380). Alternatively: ATP + Xanthosine 5'-phosphate + L-Glutamine + H2O <=> AMP + Diphosphate + GMP + L-Glutamate (R01231, EC 6.3.5.2). Catalysed by GMP synthase (glutamine-hydrolysing): guaA.
Step 3: GMP <=> GDP. ATP + GMP <=> ADP + GDP (R00332, EC 2.7.4.8). Catalysed by guanylate kinase: gmk (ACE3JL_00690).
Step 4: GDP <=> GTP. ATP + GDP <=> ADP + GTP (R00330, EC 2.7.4.6). Catalysed by nucleoside-diphosphate kinase: ndk.

## Reaction sequence 3 (genes listed for only part of it)
Step 1: ADP => dADP. Reaction R02017.
Step 2: dADP <=> dATP. ATP + dADP <=> ADP + dATP (R01137, EC 2.7.4.6). Catalysed by nucleoside-diphosphate kinase: ndk.
Step 3: New starting compound: GDP => dGDP. Reaction R02019.
Step 4: dGDP <=> dGTP. ATP + dGDP <=> ADP + dGTP (R01857, EC 2.7.4.6). Catalysed by nucleoside-diphosphate kinase: ndk.
Step 5: New starting compound: CDP => dCDP. Reaction R02024.
Step 6: dCDP <=> dCTP. ATP + dCDP <=> ADP + dCTP (R02326, EC 2.7.4.6). Catalysed by nucleoside-diphosphate kinase: ndk.
Step 7: New starting compound: UDP <=> dUDP. Reaction R02018.
Step 8: dUDP <=> dUTP. ATP + dUDP <=> ADP + dUTP (R02331, EC 2.7.4.6). Catalysed by nucleoside-diphosphate kinase: ndk.

## Reaction sequence 4 (genes listed for only part of it)
Step 1: UMP <=> UDP. ATP + UMP <=> ADP + UDP (R00158, EC 2.7.4.22). Catalysed by uridylate kinase: pyrH (ACE3JL_19495).
Step 2: UDP <=> UTP. ATP + UDP <=> ADP + UTP (R00156, EC 2.7.4.6). Catalysed by nucleoside-diphosphate kinase: ndk.
Step 3: UTP => CTP. Reaction R00571 or R00573.
Step 4: CTP <=> CDP. ATP + CDP <=> ADP + CTP (R00570, EC 2.7.4.6). Catalysed by nucleoside-diphosphate kinase: ndk.

## Further reactions
* dTMP => dTDP. ATP + dTMP <=> ADP + dTDP (R02094, EC 2.7.4.9). Catalysed by dTMP kinase: tmk (ACE3JL_23700).
* dTDP <=> dTTP. ATP + dTDP <=> ADP + dTTP (R02093, EC 2.7.4.6). Catalysed by nucleoside-diphosphate kinase: ndk.
* IMP => Inosine. IMP + H2O <=> Inosine + Orthophosphate (R01126, EC 3.1.3.5). Catalysed by 5'/3'-nucleotidase: surE (ACE3JL_14780).
* AMP => Adenosine. AMP + H2O <=> Adenosine + Orthophosphate (R00183, EC 3.1.3.5). Catalysed by 5'/3'-nucleotidase: surE.
* GMP => Guanosine. GMP + H2O <=> Guanosine + Orthophosphate (R01227, EC 3.1.3.5). Catalysed by 5'/3'-nucleotidase: surE.
* dGMP => Deoxyguanosine. dGMP + H2O <=> Deoxyguanosine + Orthophosphate (R01968, EC 3.1.3.5). Catalysed by 5'/3'-nucleotidase: surE.
* dGMP <=> dGDP. ATP + dGMP <=> ADP + dGDP (R02090, EC 2.7.4.8). Catalysed by guanylate kinase: gmk.
* Uracil => UMP. UMP + Diphosphate <=> Uracil + 5-Phospho-alpha-D-ribose 1-diphosphate (R00966, EC 2.4.2.9). Catalysed by uracil phosphoribosyltransferase: upp (ACE3JL_08400); pyrimidine operon attenuation protein / uracil phosphoribosyltransferase: pyrR (ACE3JL_05790).
* UMP => Uridine. UMP + H2O <=> Uridine + Orthophosphate (R00963, EC 3.1.3.5). Catalysed by 5'/3'-nucleotidase: surE.
* CMP => Cytidine. CMP + H2O <=> Cytidine + Orthophosphate (R00511, EC 3.1.3.5). Catalysed by 5'/3'-nucleotidase: surE.
* dUMP => dUDP. ATP + dUMP <=> ADP + dUDP (R02098, EC 2.7.4.9). Catalysed by dTMP kinase: tmk.
* dUMP => Deoxyuridine. dUMP + H2O <=> Deoxyuridine + Orthophosphate (R02102, EC 3.1.3.5). Catalysed by 5'/3'-nucleotidase: surE.
* dCMP => Deoxycytidine. dCMP + H2O <=> Deoxycytidine + Orthophosphate (R01664, EC 3.1.3.5). Catalysed by 5'/3'-nucleotidase: surE.
* dTMP => Thymidine. dTMP + H2O <=> Thymidine + Orthophosphate (R01569, EC 3.1.3.5). Catalysed by 5'/3'-nucleotidase: surE.
* Xanthosine 5'-phosphate => Xanthosine. Xanthosine 5'-phosphate + H2O <=> Xanthosine + Orthophosphate (R02719, EC 3.1.3.5). Catalysed by 5'/3'-nucleotidase: surE.
* XTP => Xanthosine 5'-phosphate. XTP + H2O <=> Xanthosine 5'-phosphate + Diphosphate (R02720, EC 3.6.1.66). Catalysed by XTP/dITP diphosphohydrolase: rdgB (ACE3JL_17780).
* dIDP <=> dITP. ATP + dIDP <=> ADP + dITP (R03530, EC 2.7.4.6). Catalysed by nucleoside-diphosphate kinase: ndk.
* dITP => 2'-Deoxyinosine 5'-phosphate. dITP + H2O <=> 2'-Deoxyinosine 5'-phosphate + Diphosphate (R03531, EC 3.6.1.66). Catalysed by XTP/dITP diphosphohydrolase: rdgB.
* 2'-Deoxyinosine 5'-phosphate => Deoxyinosine. 2'-Deoxyinosine 5'-phosphate + H2O <=> Deoxyinosine + Orthophosphate (R12958, EC 3.1.3.5). Catalysed by 5'/3'-nucleotidase: surE.
* IDP <=> ITP. ATP + IDP <=> ADP + ITP (R00722, EC 2.7.4.6). Catalysed by nucleoside-diphosphate kinase: ndk.
* dAMP <=> dADP. ATP + dAMP <=> ADP + dADP (R01547, EC 2.7.4.3). Catalysed by adenylate kinase: ACE3JL_18375.
* dAMP => Deoxyadenosine. dAMP + H2O <=> Deoxyadenosine + Orthophosphate (R02088, EC 3.1.3.5). Catalysed by 5'/3'-nucleotidase: surE.

The pathway described above: Nucleotide metabolism - Microcystis sp. BLCC-F210
KEGG pathway mibl01232
Class: Pathway map

## Modules complete in this genome
* Adenine ribonucleotide biosynthesis, IMP => ADP,ATP (M00049)
